Cardiolipin Biosynthesis CL(12:0/19:0/i-19:0/25:0) (SMP0265817)

Organism: Mus musculus
Category: Metabolite Pathway / Metabolic

Summary:
Cardiolipin (CL) is an important component of the inner mitochondrial membrane where it constitutes about 20% of the total lipid composition. It is essential for the optimal function of numerous enzymes that are involved in mitochondrial energy metabolism (Wikipedia). Cardiolipin biosynthesis occurs mainly in the mitochondria, but there also exists an alternative synthesis route for CDP-diacylglycerol that takes place in the endoplasmic reticulum. This second route may supplement this pathway. All membrane-localized enzymes are coloured dark green in the image. First, dihydroxyacetone phosphate (or glycerone phosphate) from glycolysis is used by the cytosolic enzyme glycerol-3-phosphate dehydrogenase [NAD(+)] to synthesize sn-glycerol 3-phosphate. Second, the mitochondrial outer membrane enzyme glycerol-3-phosphate acyltransferase esterifies an acyl-group to the sn-1 position of sn-glycerol 3-phosphate to form 1-acyl-sn-glycerol 3-phosphate (lysophosphatidic acid or LPA). Third, the enzyme 1-acyl-sn-glycerol-3-phosphate acyltransferase converts LPA into phosphatidic acid (PA or 1,2-diacyl-sn-glycerol 3-phosphate) by esterifying an acyl-group to the sn-2 position of the glycerol backbone. PA is then transferred to the inner mitochondrial membrane to continue cardiolipin synthesis. Fourth, magnesium-dependent phosphatidate cytidylyltransferase catalyzes the conversion of PA into CDP-diacylglycerol. Fifth, CDP-diacylglycerol--glycerol-3-phosphate 3-phosphatidyltransferase synthesizes phosphatidylglycerophosphate (PGP). Sixth, phosphatidylglycerophosphatase and protein-tyrosine phosphatase dephosphorylates PGP to form phosphatidylglycerol (PG). Last, cardiolipin synthase catalyzes the synthesis of cardiolipin by transferring a phosphatidyl group from a second CDP-diacylglycerol to PG. It requires a divalent metal cation cofactor.

References:
PMID 3027100, PMID 3755721, PMID 3015943, PMID 1721057, PMID 16682971, PMID 16141072